Vitamin B6 metabolism in Borrelia recurrentis A1
Subsystem of 412418.11 (emmamglass/PATHGENN), a genome-scale metabolic model of Borrelia recurrentis A1. It holds 4 reactions and 2 genes.
The model file names no subsystems; reactions are grouped by the subsystem or pathway that their identifiers have in BiGG, VMH, KEGG or MetaCyc, so a group may be only a fragment of its pathway.
Gene identifiers with a prefix, such as dsf:UWK_02766, appear to be sequence matches in KEGG and can belong to other species.

1. pyridoxine 5'-phosphate synthase, EC 2.6.99.2
   3-Amino-2-oxopropyl phosphate + 1-deoxy-D-xylulose5-phosphate => Pyridoxine phosphate + 2 H2O + Phosphate + H+  (cytosol)
   Genes: dsf:UWK_02766

2. 2.7.1.35 (Plastidal), EC 2.7.1.-
   Pyridoxol + ATP <=> ADP + H+ + Pyridoxine phosphate  (cytosol)
   Genes: bre:BRE_775

3. Rxnbwi-11.D, EC 2.7.1.35
   Pyridoxal + ATP <=> Pyridoxal phosphate + ADP + H+  (cytosol)
   Genes: bre:BRE_775

4. 2.7.1.35 (Plastidal)
   PM + ATP <=> Pyridoxamine phosphate + ADP + H+  (cytosol)
   Genes: bre:BRE_775

Genes: dsf:UWK_02766, bre:BRE_775